Valine, leucine and isoleucine biosynthesis - Asticcacaulis sp. MM231
KEGG pathway astm00290
Organism: Asticcacaulis sp. MM231 (Prokaryotes > Bacteria > Alphaproteobacteria > Asticcacaulis)
Genes are placed on KEGG's reference pathway by orthology. The organism may not use every step.
Only part of this genome's gene assignments is listed here.
Class: Metabolism > Amino acid metabolism

## Valine/isoleucine biosynthesis, pyruvate => valine / 2-oxobutanoate => isoleucine (module M00019, complete in this genome)
(1) Pyruvate => (S)-2-Acetolactate. (S)-2-Acetolactate + CO2 <=> 2 Pyruvate (R00226, EC 2.2.1.6). Catalysed by acetolactate synthase I/II/III large subunit: ilvG_1 (MMA231_00663), ilvG_2 (MMA231_02742).
(2) (S)-2-Acetolactate <=> 3-Hydroxy-3-methyl-2-oxobutanoic acid (R05071, EC 1.1.1.86). Catalysed by ketol-acid reductoisomerase: ilvC_1 (MMA231_00664), ilvC_2 (MMA231_02122).
(3) 3-Hydroxy-3-methyl-2-oxobutanoic acid <=> (R)-2,3-Dihydroxy-3-methylbutanoate. (R)-2,3-Dihydroxy-3-methylbutanoate + NADP+ <=> 3-Hydroxy-3-methyl-2-oxobutanoic acid + NADPH + H+ (R04440, EC 1.1.1.86). Catalysed by ketol-acid reductoisomerase: ilvC_1, ilvC_2.
Alternative to steps 2-3: (S)-2-Acetolactate => (R)-2,3-Dihydroxy-3-methylbutanoate. (R)-2,3-Dihydroxy-3-methylbutanoate + NADP+ <=> (S)-2-Acetolactate + NADPH + H+ (R04439, EC 1.1.1.86). Catalysed by ketol-acid reductoisomerase: ilvC_1, ilvC_2.
(4) (R)-2,3-Dihydroxy-3-methylbutanoate => 3-Methyl-2-oxobutanoic acid. (R)-2,3-Dihydroxy-3-methylbutanoate <=> 3-Methyl-2-oxobutanoic acid + H2O (R04441, EC 4.2.1.9). Catalysed by dihydroxy-acid dehydratase: ilvD_2 (MMA231_00669).
(5) 3-Methyl-2-oxobutanoic acid => L-Valine. L-Valine + 2-Oxoglutarate <=> 3-Methyl-2-oxobutanoic acid + L-Glutamate (R01214, EC 2.6.1.42). Catalysed by branched-chain amino acid aminotransferase: ilvE (MMA231_00661).
(6) New starting compound: 2-Oxobutanoate => (S)-2-Aceto-2-hydroxybutanoate. Pyruvate + 2-Oxobutanoate <=> (S)-2-Aceto-2-hydroxybutanoate + CO2 (R08648, EC 2.2.1.6). Catalysed by acetolactate synthase I/II/III large subunit: ilvG_1, ilvG_2.
(7) (S)-2-Aceto-2-hydroxybutanoate <=> (R)-3-Hydroxy-3-methyl-2-oxopentanoate (R05069, EC 1.1.1.86). Catalysed by ketol-acid reductoisomerase: ilvC_1, ilvC_2.
(8) (R)-3-Hydroxy-3-methyl-2-oxopentanoate <=> (R)-2,3-Dihydroxy-3-methylpentanoate. (R)-2,3-Dihydroxy-3-methylpentanoate + NADP+ <=> (R)-3-Hydroxy-3-methyl-2-oxopentanoate + NADPH + H+ (R05068, EC 1.1.1.86). Catalysed by ketol-acid reductoisomerase: ilvC_1, ilvC_2.
(9) (R)-2,3-Dihydroxy-3-methylpentanoate => (S)-3-Methyl-2-oxopentanoic acid. (R)-2,3-Dihydroxy-3-methylpentanoate <=> (S)-3-Methyl-2-oxopentanoic acid + H2O (R05070, EC 4.2.1.9). Catalysed by dihydroxy-acid dehydratase: ilvD_2.
(10) (S)-3-Methyl-2-oxopentanoic acid => L-Isoleucine. L-Isoleucine + 2-Oxoglutarate <=> (S)-3-Methyl-2-oxopentanoic acid + L-Glutamate (R02199, EC 2.6.1.42). Catalysed by branched-chain amino acid aminotransferase: ilvE.

## Leucine biosynthesis, 2-oxoisovalerate => 2-oxoisocaproate (module M00432, complete in this genome)
(1) 3-Methyl-2-oxobutanoic acid + Acetyl-CoA => alpha-Isopropylmalate. alpha-Isopropylmalate + CoA <=> Acetyl-CoA + 3-Methyl-2-oxobutanoic acid + H2O (R01213, EC 2.3.3.13). Catalysed by 2-isopropylmalate synthase: leuA (MMA231_02057), cimA (MMA231_03557).
(2) alpha-Isopropylmalate <=> (2R,3S)-3-Isopropylmalate. alpha-Isopropylmalate <=> 2-Isopropylmaleate + H2O (R03968, EC 4.2.1.33). Catalysed by 3-isopropylmalate/(R)-2-methylmalate dehydratase large subunit: leuC (MMA231_00660); 3-isopropylmalate/(R)-2-methylmalate dehydratase small subunit: leuD1 (MMA231_00659). Then: (2R,3S)-3-Isopropylmalate <=> 2-Isopropylmaleate + H2O (R04001, EC 4.2.1.33). Catalysed by 3-isopropylmalate/(R)-2-methylmalate dehydratase large subunit: leuC; 3-isopropylmalate/(R)-2-methylmalate dehydratase small subunit: leuD1.
(3) (2R,3S)-3-Isopropylmalate => 4-Methyl-2-oxopentanoate. (2R,3S)-3-Isopropylmalate + NAD+ <=> (2S)-2-Isopropyl-3-oxosuccinate + NADH + H+ (R04426, EC 1.1.1.85). Catalysed by 3-isopropylmalate dehydrogenase: leuB (MMA231_00658). Then: 4-Methyl-2-oxopentanoate + CO2 <=> (2S)-2-Isopropyl-3-oxosuccinate (R01652). Non-enzymatic.

## Isoleucine biosynthesis, pyruvate => 2-oxobutanoate (module M00535, partly present)
(1) Pyruvate => (R)-2-Methylmalate. Reaction R07399.
(2) (R)-2-Methylmalate => 2-Methylmaleate. (R)-2-Methylmalate <=> 2-Methylmaleate + H2O (R03896, EC 4.2.1.35). Catalysed by 3-isopropylmalate/(R)-2-methylmalate dehydratase large subunit: leuC; 3-isopropylmalate/(R)-2-methylmalate dehydratase small subunit: leuD1.
(3) 2-Methylmaleate => D-erythro-3-Methylmalate. 2-Methylmaleate + H2O <=> D-erythro-3-Methylmalate (R03898, EC 4.2.1.35). Catalysed by 3-isopropylmalate/(R)-2-methylmalate dehydratase large subunit: leuC; 3-isopropylmalate/(R)-2-methylmalate dehydratase small subunit: leuD1.
(4) D-erythro-3-Methylmalate => 2-Oxobutanoate. 2-Oxobutanoate + CO2 + NADH + H+ <=> D-erythro-3-Methylmalate + NAD+ (R00994, EC 1.1.1.85). Catalysed by 3-isopropylmalate dehydrogenase: leuB.

## Further reactions
L-Threonine => 2-Oxobutanoate. L-Threonine <=> 2-Oxobutanoate + Ammonia (R00996, EC 4.3.1.19). Catalysed by threonine dehydratase: tdcB (MMA231_00325).
3-Methyl-2-oxobutanoic acid => L-Valine. L-Valine + H2O + NAD+ <=> 3-Methyl-2-oxobutanoic acid + Ammonia + NADH + H+ (R01434, EC 1.4.1.9). Catalysed by leucine dehydrogenase: ldh (MMA231_01184).
(S)-3-Methyl-2-oxopentanoic acid => L-Isoleucine. L-Isoleucine + NAD+ + H2O <=> (S)-3-Methyl-2-oxopentanoic acid + Ammonia + NADH + H+ (R02196, EC 1.4.1.9). Catalysed by leucine dehydrogenase: ldh.
L-Leucine <=> 4-Methyl-2-oxopentanoate. L-Leucine + H2O + NAD+ <=> 4-Methyl-2-oxopentanoate + Ammonia + NADH + H+ (R01088, EC 1.4.1.9). Catalysed by leucine dehydrogenase: ldh.
L-Leucine <=> 4-Methyl-2-oxopentanoate. L-Leucine + 2-Oxoglutarate <=> 4-Methyl-2-oxopentanoate + L-Glutamate (R01090, EC 2.6.1.42). Catalysed by branched-chain amino acid aminotransferase: ilvE.

## Modules complete in this genome
Valine/isoleucine biosynthesis, pyruvate => valine / 2-oxobutanoate => isoleucine (M00019)
Isoleucine biosynthesis, threonine => 2-oxobutanoate => isoleucine (M00570)
Leucine biosynthesis, 2-oxoisovalerate => 2-oxoisocaproate (M00432)
